# Cardiolipin Biosynthesis CL(i-13:0/17:0/18:0/i-24:0) (SMP0224865)

Organism: Homo sapiens
Category: Metabolite Pathway / Metabolic

## Description
Cardiolipin (CL) is an important component of the inner mitochondrial membrane where it constitutes about 20% of the total lipid composition. It is essential for the optimal function of numerous enzymes that are involved in mitochondrial energy metabolism (Wikipedia). Cardiolipin biosynthesis occurs mainly in the mitochondria, but there also exists an alternative synthesis route for CDP-diacylglycerol that takes place in the endoplasmic reticulum. This second route may supplement this pathway. All membrane-localized enzymes are coloured dark green in the image. First, dihydroxyacetone phosphate (or glycerone phosphate) from glycolysis is used by the cytosolic enzyme glycerol-3-phosphate dehydrogenase [NAD(+)] to synthesize sn-glycerol 3-phosphate. Second, the mitochondrial outer membrane enzyme glycerol-3-phosphate acyltransferase esterifies an acyl-group to the sn-1 position of sn-glycerol 3-phosphate to form 1-acyl-sn-glycerol 3-phosphate (lysophosphatidic acid or LPA). Third, the enzyme 1-acyl-sn-glycerol-3-phosphate acyltransferase converts LPA into phosphatidic acid (PA or 1,2-diacyl-sn-glycerol 3-phosphate) by esterifying an acyl-group to the sn-2 position of the glycerol backbone. PA is then transferred to the inner mitochondrial membrane to continue cardiolipin synthesis. Fourth, magnesium-dependent phosphatidate cytidylyltransferase catalyzes the conversion of PA into CDP-diacylglycerol. Fifth, CDP-diacylglycerol--glycerol-3-phosphate 3-phosphatidyltransferase synthesizes phosphatidylglycerophosphate (PGP). Sixth, phosphatidylglycerophosphatase and protein-tyrosine phosphatase dephosphorylates PGP to form phosphatidylglycerol (PG). Last, cardiolipin synthase catalyzes the synthesis of cardiolipin by transferring a phosphatidyl group from a second CDP-diacylglycerol to PG. It requires a divalent metal cation cofactor.

## References
PMID 16678169, PMID 21173190, PMID 22409430, PMID 18238778, PMID 24549054, PMID 7772607, PMID 14702039, PMID 17974005